33031.0 (lanl/friendlyNets): Purine metabolism
Organism: Peptoniphilus lacrimalis
54 reactions and 30 genes.
The model file names no subsystems; reactions are grouped by the subsystem or pathway that their identifiers have in BiGG, VMH, KEGG or MetaCyc, so a group may be only a fragment of its pathway.

1. 1-(5'-Phosphoribosyl)-5-amino-4-imidazolecarboxamide:pyrophosphate phosphoribosyltransferase, EC 2.4.2.7
   AICAR + PPi + H+ <=> 5-Amino-4-imidazolecarboxyamide + PRPP  (cytosol)
   Genes: SUB57760.1

2. IMP:diphosphate phospho-D-ribosyltransferase, EC 2.4.2.8
   PRPP + HYXN => PPi + H+ + IMP  (cytosol)
   Genes: SUB56766.1 or SUB56869.1

3. Inosine 5'-monophosphate phosphohydrolase, EC 3.1.3.5, 3.1.3.99
   H2O + IMP => Phosphate + Inosine  (cytosol)
   Genes: SUB56570.1 or SUB56297.1 or SUB56710.1

4. inosine:phosphate alpha-D-ribosyltransferase, EC 2.4.2.1, 2.4.2.15
   Phosphate + Inosine <=> Ribose 1-phosphate + HYXN  (cytosol)
   Genes: SUB57042.1

5. Deoxyinosine:orthophosphate ribosyltransferase, EC 2.4.2.1, 2.4.2.4
   Deoxyinosine + Phosphate <=> HYXN + deoxyribose-1-phosphate  (cytosol)
   Genes: SUB57042.1

6. Deoxyadenosine:orthophosphate ribosyltransferase, EC 2.4.2.1
   Deoxyadenosine + Phosphate <=> Adenine + deoxyribose-1-phosphate  (cytosol)
   Genes: SUB57042.1

7. AMP:diphosphate phospho-D-ribosyltransferase, EC 2.4.2.7, 2.4.2.8
   Adenine + PRPP => PPi + AMP + H+  (cytosol)
   Genes: SUB57760.1

8. Adenosine:phosphate alpha-D-ribosyltransferase, EC 2.4.2.1
   Phosphate + Adenosine <=> Adenine + Ribose 1-phosphate  (cytosol)
   Genes: SUB57042.1

9. guanosine:phosphate alpha-D-ribosyltransferase, EC 2.4.2.1, 2.4.2.15
   Phosphate + Guanosine <=> Guanine + Ribose 1-phosphate  (cytosol)
   Genes: SUB57042.1

10. GMP:diphosphate 5-phospho-alpha-D-ribosyltransferase, EC 2.4.2.22, 2.4.2.7, 2.4.2.8
   PRPP + Guanine => PPi + H+ + GMP  (cytosol)
   Genes: SUB56766.1 or SUB56869.1

11. Guanosine 5'-monophosphate phosphohydrolase, EC 3.1.3.5
   GMP + H2O => Guanosine + Phosphate  (cytosol)
   Genes: SUB56710.1 or SUB56297.1 or SUB56570.1

12. ATP:GMP phosphotransferase, EC 2.7.4.8
   ATP + H+ + GMP <=> ADP + GDP  (cytosol)
   Genes: SUB57081.1 or SUB56468.1

13. Deoxyguanosine:orthophosphate ribosyltransferase, EC 2.4.2.1, 2.4.2.4
   Phosphate + Deoxyguanosine <=> Guanine + deoxyribose-1-phosphate  (cytosol)
   Genes: SUB57042.1

14. Xanthosine:orthophosphate ribosyltransferase, EC 2.4.2.-, 2.4.2.1
   Phosphate + Xanthosine <=> XAN + Ribose 1-phosphate  (cytosol)
   Genes: SUB57042.1

15. XMP:pyrophosphate phosphoribosyltransferase, EC 2.4.2.22, 2.4.2.8
   XAN + PRPP => PPi + H+ + XMP  (cytosol)
   Genes: SUB56563.1

16. Xanthosine-5'-phosphate:L-glutamine amido-ligase (AMP-forming), EC 6.3.5.2
   L-Glutamine + H2O + ATP + XMP => PPi + AMP + L-Glutamate + 3 H+ + GMP  (cytosol)
   Genes: SUB56380.1 or SUB56380.1

17. Xanthosine 5'-phosphate phosphohydrolase, EC 3.1.3.5
   H2O + XMP => Xanthosine + Phosphate  (cytosol)
   Genes: SUB56710.1 or SUB56297.1 or SUB56570.1

18. IMP:NAD+ oxidoreductase, EC 1.1.1.205
   H2O + NAD + IMP <=> NADH + H+ + XMP  (cytosol)
   Genes: SUB57055.1

19. IMP 1,2-hydrolase (decyclizing), EC 2.1.2.3, 3.5.4.10
   H2O + IMP <=> FAICAR  (cytosol)
   Genes: SUB56577.1

20. 10-Formyltetrahydrofolate:5'-phosphoribosyl-5-amino-4-imidazolecarboxamide formyltransferase, EC 2.1.2.3
   10-Formyltetrahydrofolate + AICAR <=> Tetrahydrofolate + FAICAR  (cytosol)
   Genes: SUB56577.1

21. 10-Formyltetrahydrofolate:5'-phosphoribosylglycinamide formyltransferase, EC 2.1.2.2
   10-Formyltetrahydrofolate + GAR <=> H+ + Tetrahydrofolate + N-Formyl-GAR  (cytosol)
   Genes: SUB56576.1

22. 5'-Phosphoribosylformylglycinamide:L-glutamine amido-ligase (ADP-forming), EC 6.3.5.3
   H2O + ATP + L-Glutamine + N-Formyl-GAR => ADP + Phosphate + L-Glutamate + H+ + 5'-Phosphoribosylformylglycinamidine  (cytosol)
   Genes: SUB57194.1 and SUB57194.1

23. 2-(Formamido)-N1-(5-phosphoribosyl)acetamidine cyclo-ligase (ADP-forming), EC 6.3.3.1
   5'-Phosphoribosylformylglycinamidine + ATP => AIR + ADP + Phosphate + H+  (cytosol)
   Genes: SUB56575.1

24. 5-phosphoribosylamine:diphosphate phospho-alpha-D-ribosyltransferase (glutamate-amidating), EC 2.4.2.14
   H2O + L-Glutamine + PRPP => 5-Phosphoribosylamine + PPi + L-Glutamate + H+  (cytosol)
   Genes: SUB56574.1

25. 5-Phospho-D-ribosylamine:glycine ligase (ADP-forming), EC 6.3.4.13
   ATP + Glycine + 5-Phosphoribosylamine => ADP + Phosphate + H+ + GAR  (cytosol)
   Genes: SUB56578.1

26. XTP pyrophosphohydrolase, EC 3.6.1.-, 3.6.1.19, 3.6.1.66
   XTP + H2O => XMP + PPi + 2 H+  (cytosol)
   Genes: SUB57187.1

27. guanosine-3',5'-bis(diphosphate) 3'-diphosphohydrolase, EC 3.1.7.2
   Guanosine 3',5'-bis(diphosphate) + H2O => GDP + PPi  (cytosol)
   Genes: SUB57178.1

28. Inosine 5'-triphosphate pyrophosphohydrolase, EC 3.6.1.-, 3.6.1.19, 3.6.1.8
   ITP + H2O => PPi + 2 H+ + IMP  (cytosol)
   Genes: SUB57187.1

29. ATP:AMP phosphotransferase, EC 2.7.4.3
   ATP + AMP + H+ <=> 2 ADP  (cytosol)
   Genes: SUB56856.1

30. 2'-Deoxyguanosine 5'-triphosphate:oxydized-thioredoxin 2'-oxidoreductase, EC 1.17.4.2
   GTP + trdrd => H2O + dGTP + trdox  (cytosol)
   Genes: SUB56636.1

31. dGTP:pyruvate 2-O-phosphotransferase, EC 2.7.1.40
   dGTP + Pyruvate <=> dGDP + Phosphoenolpyruvate + H+  (cytosol)
   Genes: SUB57860.1

32. dATP:pyruvate 2-O-phosphotransferase, EC 2.7.1.40
   Pyruvate + dATP <=> Phosphoenolpyruvate + H+ + dADP  (cytosol)
   Genes: SUB57860.1

33. ATP:dAMP phosphotransferase, EC 2.7.4.11, 2.7.4.3
   dAMP + ATP + H+ <=> ADP + dADP  (cytosol)
   Genes: SUB56856.1

34. ATP:(d)GMP phosphotransferase, EC 2.7.4.12, 2.7.4.8
   ATP + H+ + dGMP <=> ADP + dGDP  (cytosol)
   Genes: SUB57081.1 or SUB56468.1

35. 2'-Deoxyguanosine 5'-triphosphate diphosphohydrolase, EC 3.6.1.-, 3.6.1.19
   H2O + dGTP => PPi + 2 H+ + dGMP  (cytosol)
   Genes: SUB56863.1

36. 2'-Deoxyguanosine 5'-monophosphate phosphohydrolase, EC 3.1.3.5
   dGMP + H2O => Deoxyguanosine + Phosphate  (cytosol)
   Genes: SUB56710.1 or SUB56570.1 or SUB56297.1

37. ATP:deoxyguanosine 5'-phosphotransferase, EC 2.7.1.113
   ATP + Deoxyguanosine => ADP + H+ + dGMP  (cytosol)

38. Adenosine 5'-monophosphate phosphohydrolase, EC 3.1.3.5
   H2O + AMP => Adenosine + Phosphate  (cytosol)
   Genes: SUB56710.1 or SUB56297.1

39. 5-carboxyamino-1-(5-phospho-D-ribosyl)imidazole carboxymutase, EC 5.4.99.18
   5-phosphoribosyl-5-carboxyaminoimidazole <=> 5'-Phosphoribosyl-4-carboxy-5-aminoimidazole  (cytosol)
   Genes: SUB56573.1

40. 1-(5-Phosphoribosyl)-5-amino-4-carboxyimidazole:L-aspartate ligase (ADP-forming), EC 6.3.2.6
   5'-Phosphoribosyl-4-carboxy-5-aminoimidazole + ATP + L-Aspartate => SAICAR + ADP + Phosphate + H+  (cytosol)
   Genes: SUB56572.1

41. ADPribose ribophosphohydrolase, EC 3.6.1.-, 3.6.1.13, 3.6.1.21
   ADPribose + H2O => AMP + 2 H+ + ribose-5-phosphate  (cytosol)
   Genes: SUB57041.1

42. GTP:pyruvate 2-O-phosphotransferase, EC 2.7.1.40
   Pyruvate + GTP => GDP + Phosphoenolpyruvate + H+  (cytosol)
   Genes: SUB57860.1

43. ATP:GTP 3'-diphosphotransferase, EC 2.7.6.5
   ATP + GTP => Guanosine 5'-triphosphate,3'-diphosphate + AMP + 2 H+  (cytosol)
   Genes: SUB57178.1

44. ATP diphosphate-lyase (cyclizing; 3',5'-cyclic-AMP-forming), EC 4.6.1.1
   ATP => cAMP + PPi + H+  (cytosol)
   Genes: SUB57475.1

45. 2',3'-Cyclic AMP 3'-nucleotidohydrolase, EC 3.1.4.16
   2',3'-Cyclic AMP + H2O => 3'-AMP + H+  (cytosol)
   Genes: SUB57230.1

46. 2',3'-Cyclic GMP 3'-nucleotidohydrolase, EC 3.1.4.16
   2',3'-Cyclic GMP + H2O => Gp + H+  (cytosol)
   Genes: SUB57230.1

47. GTP phosphohydrolase (vesicle-releasing), EC 3.6.1.15, 3.6.1.5, 3.6.5.1
   H2O + GTP => Phosphate + GDP + H+  (cytosol)
   Genes: SUB57092.1

48. 2'-Deoxyadenosine 5'-monophosphate phosphohydrolase, EC 3.1.3.5
   H2O + dAMP => Phosphate + Deoxyadenosine  (cytosol)
   Genes: SUB56710.1 or SUB56297.1 or SUB56570.1

49. GTP diphosphohydrolase (diphosphate-forming), EC 3.6.1.19, 3.6.1.8
   H2O + GTP => PPi + 2 H+ + GMP  (cytosol)
   Genes: SUB56863.1

50. ATP diphosphohydrolase (diphosphate-forming), EC 3.6.1.8
   H2O + ATP => PPi + AMP + 2 H+  (cytosol)
   Genes: SUB56863.1

51. 2'-Deoxyinosine-5'-triphosphate pyrophosphohydrolase, EC 3.6.1.-, 3.6.1.19
   dITP + H2O => dIMP + PPi + 2 H+  (cytosol)
   Genes: SUB57187.1

52. 2'-Deoxyadenosine 5'-triphosphate:oxydized-thioredoxin 2'-oxidoreductase, EC 1.17.4.2
   ATP + trdrd => H2O + dATP + trdox  (cytosol)
   Genes: SUB56636.1

53. rxn04457
   5-Hydroxy-2-oxo-4-ureido-2,5-dihydro-1H-imidazole-5-carboxylate => (R)-Allantoin + CO2  (cytosol)

54. ATP:GDP phosphotransferase, EC 2.7.4.6
   ATP + GDP => ADP + GTP  (cytosol)

Genes: SUB56766.1, SUB56869.1, SUB57042.1, SUB57760.1, SUB57187.1, SUB57178.1, SUB56856.1, SUB56710.1, SUB56297.1, SUB56570.1, SUB57860.1, SUB56380.1, SUB56636.1, SUB56574.1, SUB57081.1, SUB56468.1, SUB56572.1, SUB56563.1, SUB56577.1, SUB56573.1, SUB57041.1, SUB56578.1, SUB57475.1, SUB56575.1, SUB57230.1, SUB57055.1, SUB57092.1, SUB56863.1, SUB57194.1, SUB56576.1